Phosphatidylcholine Biosynthesis PC(22:0/20:0) (PW152000)

Organism: Bos taurus
Category: Metabolic
Propagated by homology from PW015678

Summary:
Phosphatidylcholines (PC) are a class of phospholipids that incorporate a phosphocholine headgroup into a diacylglycerol backbone. They are the most abundant phospholipid in eukaryotic cell membranes and has both structural and signalling roles. In eukaryotes, there exist two phosphatidylcholine biosynthesis pathways: the Kennedy pathway and the methylation pathway. The Kennedy pathway begins with the direct phosphorylation of free choline into phosphocholine followed by conversion into CDP-choline and subsequently phosphatidylcholine. It is the major synthesis route in animals. The methylation pathway involves the 3 successive methylations of phosphatidylethanolamine to form phosphatidylcholine. The first reaction of the Kennedy pathway involves the cytosol-localized enzyme choline/ethanolamine kinase catalyzing the conversion of choline into phosphocholine. Second, choline-phosphate cytidylyltransferase, localized to the endoplasmic reticulum membrane, catalyzes the conversion of phosphocholine to CDP-choline. Last, choline/ethanolaminephosphotransferase catalyzes phosphatidylcholine biosynthesis from CDP-choline. It requires either magnesium or manganese ions as cofactors. A parallel Kennedy pathway forms phosphatidylethanolamine from ethanolamine - the only difference being a different enzyme, ethanolamine-phosphate cytidylyltransferase, catalyzing the second step. Phosphatidylethanolamine is also synthesized from phosphatidylserine in the mitochondrial membrane by phosphatidylserine decarboxylase. Phosphatidylethanolamine funnels into the methylation pathway in which phosphatidylethanolamine N-methyltransferase (PEMT) then catalyzes three sequential N-methylation steps to convert phosphatidylethanolamine to phosphatidylcholine. PEMT uses S-adenosyl-L-methionine as a methyl donor.

Proteins:
Ethanolamine-phosphate cytidylyltransferase (PCYT2, Q5EA75); Phosphatidylethanolamine N-methyltransferase (PEMT, Q7YRH6); Choline-phosphate cytidylyltransferase; Choline/ethanolamine kinase; Choline/EthanolaminePhosphoTransferase

Genes in the diagram:
CHKA, CHPT1

Metabolites:
Adenosine diphosphate; Adenosine triphosphate; Carbon dioxide; CDP-Choline; CDP-ethanolamine; Choline; Cytidine monophosphate; Cytidine triphosphate; DG(22:0/20:0/0:0); Ethanolamine; Hydrogen Ion; O-Phosphoethanolamine; PC(22:0/20:0); PE(22:0/20:0); PE-NMe(22:0/20:0); PE-NMe2(22:0/20:0); Phosphorylcholine; PS(22:0/20:0); Pyrophosphate; S-Adenosylhomocysteine; S-Adenosylmethionine

Reactions among these elements:
1. Ethanolamine + Adenosine triphosphate => O-Phosphoethanolamine + Adenosine diphosphate + Hydrogen Ion; catalyst: Choline/ethanolamine kinase
2. Cytidine triphosphate + O-Phosphoethanolamine => Pyrophosphate + CDP-ethanolamine; catalyst: Ethanolamine-phosphate cytidylyltransferase (PCYT2)
3. CDP-ethanolamine + DG(22:0/20:0/0:0) => Cytidine monophosphate + PE(22:0/20:0); catalyst: Choline/ethanolaminephosphotransferase
4. S-Adenosylmethionine + PE(22:0/20:0) => S-Adenosylhomocysteine + PE-NMe(22:0/20:0); catalyst: Phosphatidylethanolamine N-methyltransferase
5. PE-NMe(22:0/20:0) + S-Adenosylmethionine => PE-NMe2(22:0/20:0) + S-Adenosylhomocysteine; catalyst: Phosphatidylethanolamine N-methyltransferase
6. S-Adenosylmethionine + PE-NMe2(22:0/20:0) => S-Adenosylhomocysteine + PC(22:0/20:0); catalyst: Phosphatidylethanolamine N-methyltransferase
7. Choline + Adenosine triphosphate => Phosphorylcholine + Adenosine diphosphate; catalyst: Choline/ethanolamine kinase
8. Phosphorylcholine + Cytidine triphosphate + Hydrogen Ion => CDP-Choline + Pyrophosphate; catalyst: Choline-phosphate cytidylyltransferase (PCYT2)
9. CDP-Choline + DG(22:0/20:0/0:0) => Cytidine monophosphate + Hydrogen Ion + PC(22:0/20:0); catalyst: Choline/ethanolaminephosphotransferase
10. Phosphorylcholine => CDP-Choline; catalyst: Choline-phosphate cytidylyltransferase A (PCYT2)
11. PS(22:0/20:0) => PE(22:0/20:0) + Carbon dioxide; catalyst: Phosphatidylserine decarboxylase